Reactions with no subsystem in Buchnera aphidicola BCc
Subsystem of EMBL GEMs Buchnera aphidicola BCc, a genome-scale metabolic model of Buchnera aphidicola BCc. It holds 9 reactions and 4 genes.

reaction | equation | compartment | EC | gene rule | PMID
Flavodoxin reductase (NADPH) | H+ + Nicotinamide adenine dinucleotide phosphate - reduced + Flavodoxin (oxidized) - obsolete → Nicotinamide adenine dinucleotide phosphate + Flavodoxin (reduced) - obsolete | cytosol | 1.19.1.1, 1.19.1. | WP_011672573.1 and WP_011672747.1 | -
Glutaredoxin reductase | Glutaredoxin (oxidized) + 2 Reduced glutathione → Glutaredoxin (reduced) + Oxidized glutathione | cytosol | 1.8.4.2 | WP_011672516.1 | -
SCYSSL | 2 Reduced glutathione + S-Sulfo-L-cysteine ⇌ L-Cysteine + Oxidized glutathione + H+ + Sulfite | cytosol | - | - | -
Biomass reaction | 0.000215957 10-Formyltetrahydrofolate + 0.497466 L-Alanine + 0.000215957 S-Adenosyl-L-methionine + 0.286451 L-Arginine + 0.233442 L-Asparagine + 0.233442 L-Aspartate + 52.4155 ATP + 0.00504062 Calcium + 0.00504062 Chloride + 0.000557809 Coenzyme A + 9.68419e-05 Co2+ + 0.129292 CTP + 0.000686609 Cu2+ + 0.0886878 L-Cysteine + 0.0253397 DATP + 0.0261638 DCTP + 0.0261638 DGTP + 0.0253397 DTTP + 0.000215957 Flavin adenine dinucleotide oxidized + 0.00650293 Fe2+ + 0.00756142 Fe3+ + 0.254849 L-Glutamine + 0.254849 L-Glutamate + 0.59329 Glycine + 0.208303 GTP + 47.0666 H2O + 0.0917461 L-Histidine + 0.281354 L-Isoleucine + 0.189029 Potassium + 0.436303 L-Leucine + 0.332324 L-Lysine + 0.148832 L-Methionine + 0.00840103 Magnesium + 0.000215957 5,10-Methylenetetrahydrofolate + 0.000669178 Mn2+ + 9.68419e-05 Menaquinol 8 + 0.00177318 Nicotinamide adenine dinucleotide + 0.000432883 Nicotinamide adenine dinucleotide phosphate + 0.179414 L-Phenylalanine + 0.214074 L-Proline + 0.000215957 Pyridoxal 5'-phosphate + 0.000215957 Riboflavin + 0.208977 L-Serine + 0.004201 Sulfate + 0.000215957 5,6,7,8-Tetrahydrofolate + 0.000215957 Thiamine diphosphate + 0.245675 L-Threonine + 0.0550478 L-Tryptophan + 0.133541 L-Tyrosine + 0.0968419 Undecaprenyl-diphospho-N-acetylmuramoyl-(N-acetylglucosamine)-L-ala-D-glu-meso-2,6-diaminopimeloyl-D-ala-D-ala + 0.139553 UTP + 0.409798 L-Valine + 0.000330231 Zinc → 52.2462 ADP + 52.2462 H+ + 52.242 Phosphate + 0.749462 Diphosphate | cytosol | - | - | -
Hydroxymethylglutaryl CoA synthase (ir) | Acetoacetyl-CoA + Acetyl-CoA + H2O → Coenzyme A + H+ + Hydroxymethylglutaryl CoA | cytosol | 2.3.3.10 | - | -
Hydroxymethylglutaryl CoA reductase (ir) | 2 H+ + 2 Nicotinamide adenine dinucleotide phosphate - reduced + Hydroxymethylglutaryl CoA → Coenzyme A + 2 Nicotinamide adenine dinucleotide phosphate + R Mevalonate | cytosol | 1.1.1.34 | - | -
Acetohydroxy acid isomeroreductase | (S)-2-Acetolactate + H+ + Nicotinamide adenine dinucleotide phosphate - reduced → (R)-2,3-Dihydroxy-3-methylbutanoate + Nicotinamide adenine dinucleotide phosphate | cytosol | 1.1.1.86 | WP_011672754.1 | -
KDOCT | CTP + 3-Deoxy-D-manno-2-octulosonate → CMP-3-deoxy-D-manno-octulosonate + Diphosphate | cytosol | 2.7.7.38 | - | -
NADH peroxidase | H+ + Hydrogen peroxide + Nicotinamide adenine dinucleotide - reduced → 2 H2O + Nicotinamide adenine dinucleotide | cytosol | 1.11.1.1 | - | -

Genes: WP_011672573.1, WP_011672747.1, WP_011672516.1, WP_011672754.1